Nucleotide metabolism - Cyanobacterium endosymbiont of Rhopalodia gibberula
KEGG pathway cer01232
Organism: Cyanobacterium endosymbiont of Rhopalodia gibberula (Prokaryotes > Bacteria > Cyanobacteriota > unclassified Cyanobacteria)
Derived from the reference map by orthology, which does not show that the pathway is active here.
Class: Pathway map

[Deoxyribonucleotide biosynthesis, ADP/GDP/CDP/UDP => dATP/dGTP/dCTP/dUTP (module M00053, complete in this genome)]
1. ADP => dADP. dADP + Thioredoxin disulfide + H2O <=> Thioredoxin + ADP (R02017, EC 1.17.4.1). Catalysed by ribonucleoside-diphosphate reductase alpha chain: nrdA (RGRSB_0823); ribonucleoside-diphosphate reductase beta chain: nrdB (RGRSB_0822).
2. dADP <=> dATP. ATP + dADP <=> ADP + dATP (R01137, EC 2.7.4.6). Catalysed by nucleoside-diphosphate kinase: ndk (RGRSB_1416).
3. New starting compound: GDP => dGDP. dGDP + Thioredoxin disulfide + H2O <=> GDP + Thioredoxin (R02019, EC 1.17.4.1). Catalysed by ribonucleoside-diphosphate reductase alpha chain: nrdA; ribonucleoside-diphosphate reductase beta chain: nrdB.
4. dGDP <=> dGTP. ATP + dGDP <=> ADP + dGTP (R01857, EC 2.7.4.6). Catalysed by nucleoside-diphosphate kinase: ndk.
5. New starting compound: CDP => dCDP. dCDP + Thioredoxin disulfide + H2O <=> Thioredoxin + CDP (R02024, EC 1.17.4.1). Catalysed by ribonucleoside-diphosphate reductase alpha chain: nrdA; ribonucleoside-diphosphate reductase beta chain: nrdB.
6. dCDP <=> dCTP. ATP + dCDP <=> ADP + dCTP (R02326, EC 2.7.4.6). Catalysed by nucleoside-diphosphate kinase: ndk.
7. New starting compound: UDP <=> dUDP. dUDP + Thioredoxin disulfide + H2O <=> Thioredoxin + UDP (R02018, EC 1.17.4.1). Catalysed by ribonucleoside-diphosphate reductase alpha chain: nrdA; ribonucleoside-diphosphate reductase beta chain: nrdB.
8. dUDP <=> dUTP. ATP + dUDP <=> ADP + dUTP (R02331, EC 2.7.4.6). Catalysed by nucleoside-diphosphate kinase: ndk.

[Pyrimidine deoxyribonucleotide biosynthesis, UDP => dTTP (module M00938, complete in this genome)]
1. UDP <=> dUDP. Reaction R02018 (nrdA, nrdB), as in step 7 of module M00053.
2. dUDP <=> dUTP. Reaction R02331 (ndk), as in step 8 of module M00053.
3. dUTP => dUMP. dUTP + H2O <=> dUMP + Diphosphate (R02100, EC 3.6.1.23). Catalysed by dUTP diphosphatase: RGRSB_1098.
4. dUMP => dTMP. dUMP + 5,10-Methylenetetrahydrofolate <=> Dihydrofolate + dTMP (R02101, EC 2.1.1.45). Catalysed by thymidylate synthase: RGRSB_1099.
5. dTMP => dTDP. ATP + dTMP <=> ADP + dTDP (R02094, EC 2.7.4.9). Catalysed by dTMP kinase: tmk (RGRSB_1100).
6. dTDP <=> dTTP. ATP + dTDP <=> ADP + dTTP (R02093, EC 2.7.4.6). Catalysed by nucleoside-diphosphate kinase: ndk.

[Guanine ribonucleotide biosynthesis, IMP => GDP,GTP (module M00050, complete in this genome)]
1. IMP => Xanthosine 5'-phosphate. IMP + NAD+ + H2O <=> Xanthosine 5'-phosphate + NADH + H+ (R01130, EC 1.1.1.205). Catalysed by IMP dehydrogenase: guaB (RGRSB_1161).
2. Xanthosine 5'-phosphate => GMP. ATP + Xanthosine 5'-phosphate + Ammonia <=> AMP + Diphosphate + GMP (R01230, EC 6.3.5.2). Catalysed by GMP synthase (glutamine-hydrolysing): guaA (RGRSB_1617). Alternatively: ATP + Xanthosine 5'-phosphate + L-Glutamine + H2O <=> AMP + Diphosphate + GMP + L-Glutamate (R01231, EC 6.3.5.2). Catalysed by GMP synthase (glutamine-hydrolysing): guaA.
3. GMP <=> GDP. ATP + GMP <=> ADP + GDP (R00332, EC 2.7.4.8). Catalysed by guanylate kinase: gmk (RGRSB_0182).
4. GDP <=> GTP. ATP + GDP <=> ADP + GTP (R00330, EC 2.7.4.6). Catalysed by nucleoside-diphosphate kinase: ndk.

[Pyrimidine ribonucleotide biosynthesis, UMP => UDP/UTP,CDP/CTP (module M00052, complete in this genome)]
1. UMP <=> UDP. ATP + UMP <=> ADP + UDP (R00158, EC 2.7.4.22). Catalysed by uridylate kinase: pyrH (RGRSB_0494).
2. UDP <=> UTP. ATP + UDP <=> ADP + UTP (R00156, EC 2.7.4.6). Catalysed by nucleoside-diphosphate kinase: ndk.
3. UTP => CTP. ATP + UTP + Ammonia <=> ADP + Orthophosphate + CTP (R00571, EC 6.3.4.2). Catalysed by CTP synthase: pyrG (RGRSB_1182). Alternatively: ATP + UTP + L-Glutamine + H2O <=> ADP + Orthophosphate + CTP + L-Glutamate (R00573, EC 6.3.4.2). Catalysed by CTP synthase: pyrG.
4. CTP <=> CDP. ATP + CDP <=> ADP + CTP (R00570, EC 2.7.4.6). Catalysed by nucleoside-diphosphate kinase: ndk.

[Adenine ribonucleotide biosynthesis, IMP => ADP,ATP (module M00049, complete in this genome)]
1. IMP => N6-(1,2-Dicarboxyethyl)-AMP. GTP + IMP + L-Aspartate <=> GDP + Orthophosphate + N6-(1,2-Dicarboxyethyl)-AMP (R01135, EC 6.3.4.4). Catalysed by adenylosuccinate synthase: purA (RGRSB_0980).
2. N6-(1,2-Dicarboxyethyl)-AMP => AMP. N6-(1,2-Dicarboxyethyl)-AMP <=> Fumarate + AMP (R01083, EC 4.3.2.2). Catalysed by adenylosuccinate lyase: purB (RGRSB_1187).
3. AMP <=> ADP. ATP + AMP <=> 2 ADP (R00127, EC 2.7.4.3). Catalysed by adenylate kinase: adk (RGRSB_0478).
4. ADP <=> ATP. ATP + NDP <=> ADP + Nucleoside triphosphate (R00331, EC 2.7.4.6). Catalysed by nucleoside-diphosphate kinase: ndk.

[Adenine ribonucleotide degradation, AMP => Urate (module M00958, partly present)]
1. AMP => IMP. Reaction R00181. No gene is listed for this step.
2. IMP => Inosine. IMP + H2O <=> Inosine + Orthophosphate (R01126, EC 3.1.3.5). Catalysed by 5'/3'-nucleotidase: surE (RGRSB_0374), surE (RGRSB_1847).
3. From the substrate of step 1: AMP => Adenosine. AMP + H2O <=> Adenosine + Orthophosphate (R00183, EC 3.1.3.5). Catalysed by 5'/3'-nucleotidase: surE.
4. Adenosine => Inosine. Adenosine + H2O <=> Inosine + Ammonia (R01560, EC 3.5.4.4). Catalysed by adenosine deaminase: RGRSB_1121; purine-nucleoside/S-methyl-5'-thioadenosine phosphorylase / adenosine deaminase: RGRSB_1656.
5. Inosine <=> Hypoxanthine. Inosine + Orthophosphate <=> Hypoxanthine + alpha-D-Ribose 1-phosphate (R01863, EC 2.4.2.1). Catalysed by purine-nucleoside/S-methyl-5'-thioadenosine phosphorylase / adenosine deaminase: RGRSB_1656.
6. Hypoxanthine => Xanthine. Reaction R01768 or R01769. No gene is listed for this step.
7. Xanthine => Urate. Reaction R02103 or R02107. No gene is listed for this step.

[Guanine ribonucleotide degradation, GMP => Urate (module M00959, partly present)]
1. GMP => Guanosine. GMP + H2O <=> Guanosine + Orthophosphate (R01227, EC 3.1.3.5). Catalysed by 5'/3'-nucleotidase: surE.
2. Guanosine <=> Guanine. Guanosine + Orthophosphate <=> Guanine + alpha-D-Ribose 1-phosphate (R02147, EC 2.4.2.1). Catalysed by purine-nucleoside/S-methyl-5'-thioadenosine phosphorylase / adenosine deaminase: RGRSB_1656.
3. Guanine => Xanthine. Reaction R01676. No gene is listed for this step.
4. Xanthine => Urate. Reaction R02103 or R02107. No gene is listed for this step.

[Further reactions]
  Adenine <=> AMP. AMP + Diphosphate <=> Adenine + 5-Phospho-alpha-D-ribose 1-diphosphate (R00190, EC 2.4.2.7). Catalysed by adenine phosphoribosyltransferase: apt (RGRSB_0249).
  dGMP => Deoxyguanosine. dGMP + H2O <=> Deoxyguanosine + Orthophosphate (R01968, EC 3.1.3.5). Catalysed by 5'/3'-nucleotidase: surE.
  dGMP <=> dGDP. ATP + dGMP <=> ADP + dGDP (R02090, EC 2.7.4.8). Catalysed by guanylate kinase: gmk.
  Cytosine => Uracil. Cytosine + H2O <=> Uracil + Ammonia (R00974, EC 3.5.4.1). Catalysed by cytosine/creatinine deaminase: RGRSB_0453.
  Uracil => UMP. UMP + Diphosphate <=> Uracil + 5-Phospho-alpha-D-ribose 1-diphosphate (R00966, EC 2.4.2.9). Catalysed by uracil phosphoribosyltransferase: upp (RGRSB_1380); pyrimidine operon attenuation protein / uracil phosphoribosyltransferase: pyrR (RGRSB_1633).
  UMP => Uridine. UMP + H2O <=> Uridine + Orthophosphate (R00963, EC 3.1.3.5). Catalysed by 5'/3'-nucleotidase: surE.
  CMP => Cytidine. CMP + H2O <=> Cytidine + Orthophosphate (R00511, EC 3.1.3.5). Catalysed by 5'/3'-nucleotidase: surE.
  CMP <=> CDP. ATP + CMP <=> ADP + CDP (R00512, EC 2.7.4.25). Catalysed by pantoate ligase / CMP/dCMP kinase: panC (RGRSB_1525).
  dCMP => dUMP. dCMP + H2O <=> dUMP + Ammonia (R01663, EC 3.5.4.12). Catalysed by dCMP deaminase: RGRSB_1097.
  dUMP => dUDP. ATP + dUMP <=> ADP + dUDP (R02098, EC 2.7.4.9). Catalysed by dTMP kinase: tmk.
  dUMP => Deoxyuridine. dUMP + H2O <=> Deoxyuridine + Orthophosphate (R02102, EC 3.1.3.5). Catalysed by 5'/3'-nucleotidase: surE.
  dCMP => Deoxycytidine. dCMP + H2O <=> Deoxycytidine + Orthophosphate (R01664, EC 3.1.3.5). Catalysed by 5'/3'-nucleotidase: surE.
  dCMP <=> dCDP. ATP + dCMP <=> ADP + dCDP (R01665, EC 2.7.4.25). Catalysed by pantoate ligase / CMP/dCMP kinase: panC.
  dTMP => Thymidine. dTMP + H2O <=> Thymidine + Orthophosphate (R01569, EC 3.1.3.5). Catalysed by 5'/3'-nucleotidase: surE.
  dTTP => dTMP. dTTP + H2O <=> dTMP + Diphosphate (R11323, EC 3.6.1.-). Catalysed by nucleoside triphosphate pyrophosphatase: RGRSB_1123.
  Adenosine <=> Adenine. Adenosine + Orthophosphate <=> Adenine + alpha-D-Ribose 1-phosphate (R01561, EC 2.4.2.1). Catalysed by purine-nucleoside/S-methyl-5'-thioadenosine phosphorylase / adenosine deaminase: RGRSB_1656.
  Xanthosine 5'-phosphate => Xanthosine. Xanthosine 5'-phosphate + H2O <=> Xanthosine + Orthophosphate (R02719, EC 3.1.3.5). Catalysed by 5'/3'-nucleotidase: surE.
  UTP => UMP. UTP + H2O <=> UMP + Diphosphate (R00662, EC 3.6.1.-). Catalysed by nucleoside triphosphate pyrophosphatase: RGRSB_1123.
  CTP => CMP. CTP + H2O <=> CMP + Diphosphate (R00515, EC 3.6.1.-). Catalysed by nucleoside triphosphate pyrophosphatase: RGRSB_1123.
  XTP => Xanthosine 5'-phosphate. XTP + H2O <=> Xanthosine 5'-phosphate + Diphosphate (R02720, EC 3.6.1.66). Catalysed by XTP/dITP diphosphohydrolase: RGRSB_1290.
  dIDP <=> dITP. ATP + dIDP <=> ADP + dITP (R03530, EC 2.7.4.6). Catalysed by nucleoside-diphosphate kinase: ndk.
  dITP => 2'-Deoxyinosine 5'-phosphate. dITP + H2O <=> 2'-Deoxyinosine 5'-phosphate + Diphosphate (R03531, EC 3.6.1.66). Catalysed by XTP/dITP diphosphohydrolase: RGRSB_1290.
  2'-Deoxyinosine 5'-phosphate => Deoxyinosine. 2'-Deoxyinosine 5'-phosphate + H2O <=> Deoxyinosine + Orthophosphate (R12958, EC 3.1.3.5). Catalysed by 5'/3'-nucleotidase: surE.
  IDP <=> ITP. ATP + IDP <=> ADP + ITP (R00722, EC 2.7.4.6). Catalysed by nucleoside-diphosphate kinase: ndk.
  dAMP <=> dADP. ATP + dAMP <=> ADP + dADP (R01547, EC 2.7.4.3). Catalysed by adenylate kinase: adk.
  dAMP => Deoxyadenosine. dAMP + H2O <=> Deoxyadenosine + Orthophosphate (R02088, EC 3.1.3.5). Catalysed by 5'/3'-nucleotidase: surE.
  Deoxyadenosine => Deoxyinosine. Deoxyadenosine + H2O <=> Deoxyinosine + Ammonia (R02556, EC 3.5.4.4). Catalysed by adenosine deaminase: RGRSB_1121.

[Modules complete in this genome]
  Adenine ribonucleotide biosynthesis, IMP => ADP,ATP (M00049)
  Guanine ribonucleotide biosynthesis, IMP => GDP,GTP (M00050)
  Pyrimidine ribonucleotide biosynthesis, UMP => UDP/UTP,CDP/CTP (M00052)
  Deoxyribonucleotide biosynthesis, ADP/GDP/CDP/UDP => dATP/dGTP/dCTP/dUTP (M00053)
  Pyrimidine deoxyribonucleotide biosynthesis, UDP => dTTP (M00938)
